Pseudomonas_SEED_model (gregmedlock/psy_recon), a genome-scale metabolic model of an organism or community that the file does not name: subsystems with one or two reactions
The model file names no subsystems; reactions are grouped by the subsystem or pathway that their identifiers have in BiGG, VMH, KEGG or MetaCyc, so a group may be only a fragment of its pathway.

Biosynthesis of siderophore group nonribosomal peptides
1. Isochorismate pyruvate-hydrolase, EC 3.3.2.1
   H2O + Isochorismate → Pyruvate + 2,3-Dihydroxy-2,3-dihydrobenzoate  (cytosol_0)
   Genes: AAO54878.1 or AAO55557.1 or AAO55378.1 or AAO54876.1

Caprolactam degradation
1. cyclohexane 1 2 dione acylhydrolase decyclizing, EC 3.7.1.11
   H+ + 6-Oxohexanoate ⇌ H2O + Cyclohexan-1,2-dione  (cytosol_0)
   Genes: AAO57025.1
2. Cyclohexylamine:oxygen oxidoreductase (deaminating), EC 1.4.3.12
   H2O + O2 + Cyclohexanamine ⇌ NH3 + H2O2 + Cyclohexanone  (cytosol_0)
   Genes: AAO57681.1

superpathway of purines degradation in plants
1. Guanosine aminohydrolase, EC 3.5.4.15
   H2O + H+ + Guanosine ⇌ NH3 + Xanthosine  (cytosol_0)
   Genes: AAO58579.1

glycerol-3-phosphate to cytochrome bo oxidase electron transfer
1. sn glycerol 3 phosphate ubiquinone 8 oxidoreductase, EC 1.1.5.3, 1.1.99.5
   Glycerol-3-phosphate + Ubiquinone-8 → Glycerone-phosphate + Ubiquinol-8  (cytosol_0)
   Genes: AAO57626.1
2. anaerobic glycerol 3 phosphate dehydrogenase, EC 1.1.5.3, 1.1.99.5
   Glycerol-3-phosphate + 2-Demethylmenaquinone 8 → Glycerone-phosphate + 2-Demethylmenaquinol 8  (cytosol_0)
   Genes: AAO57626.1

(aminomethyl)phosphonate degradation
1. diphosphate phosphohydrolase, EC 3.6.1.1
   H2O + PPi → 2 Phosphate + H+  (cytosol_0)
   Genes: AAO58061.1 or AAO54264.1

Chlorocyclohexane and chlorobenzene degradation
1. cis 2 Chloro 4 carboxymethylenebut 2 en 1 4 olide cis trans isomerase, EC 5.2.1.10
   cis-2-Chlorodienelactone ⇌ trans-2-Chlorodienelactone  (cytosol_0)
   Genes: AAO57029.1

kievitone detoxification
1. Kievitone-hydrate hydro-lyase, EC 4.2.1.95
   Kievitone hydrate ⇌ H2O + Kievitone  (cytosol_0)
   Genes: AAO57221.1

Phosphonate and phosphinate metabolism
1. CTP:ethanolamine-phosphate cytidylyltransferase, EC 2.7.7.14
   CTP + Ciliatine ⇌ PPi + H+ + CMPciliatine  (cytosol_0)
   Genes: AAO58257.1

anaerobic aromatic compound degradation (Thauera aromatica)
1. rxn03872, EC 3.1.2.-, 3.7.1.21
   H2O + 6-Oxo-2-hydroxycyclohexane-1-carboxyl-CoA ⇌ H+ + 3-Hydroxypimelyl-CoA  (cytosol_0)
   Genes: AAO55079.1

2-deoxy-D-glucose 6-phosphate degradation
1. 2-deoxy-D-gluconate 3-dehydrogenase, EC 1.1.1.125
   NAD + 2-Deoxy-D-gluconate ⇌ NADH + H+ + 3-Dehydro-2-deoxy-D-gluconate  (cytosol_0)
   Genes: AAO54587.1

pyruvate fermentation to opines
1. N D 1 carboxyethyl beta alanine NAD plus oxidoreductase beta alanine forming, EC 1.5.1.26
   H2O + NAD + beta-Alanopine ⇌ NADH + Pyruvate + H+ + beta-Alanine  (cytosol_0)
   Genes: AAO53981.1

Carbon fixation pathways in prokaryotes
1. 3S citryl CoA oxaloacetate lyase acetyl CoA forming, EC 4.1.3.34
   (3S)-Citryl-CoA ⇌ Acetyl-CoA + Oxaloacetate + H+  (cytosol_0)
   Genes: AAO57297.1
2. Succinate:(acceptor) oxidoreductase, EC 1.3.99.1
   Fumarate + FADH2 → FAD + Succinate + H+  (cytosol_0)
   Genes: AAO55711.1 or AAO55712.1 or (AAO55714.1 and AAO55713.1 and unknown gene)

Flavonoid biosynthesis
1. malonyl-CoA:4-coumaroyl-CoA malonyltransferase (cyclizing, reducing), EC 1.3.1.-, 2.3.1.170, 2.3.1.74
   NADPH + 4 H+ + 3 Malonyl-CoA + 4-Coumaroyl-CoA ⇌ H2O + NADP + 4 CoA + 3 CO2 + Isoliquiritigenin  (cytosol_0)
   Genes: AAO57758.1

Cyanoamino acid metabolism
1. (5-Glutamyl)-peptide:amino-acid 5-glutamyltransferase, EC 2.3.2.2
   L-Glutamate + L-3-Cyanoalanine ⇌ H2O + gamma-Glutamyl-beta-cyanoalanine  (cytosol_0)
   Genes: AAO54329.1
2. (Z)-phenylacetaldehyde-oxime hydro-lyase, EC 4.99.1.7
   (Z)-Phenylacetaldehyde oxime ⇌ H2O + Benzyl cyanide  (cytosol_0)
   Genes: AAO53657.1

Monoterpenoid biosynthesis
1. limonene NADPH oxygen oxidoreductase 6 hydroxylating, EC 1.14.13.80, 1.14.14.53
   NADPH + O2 + H+ + (+)-Limonene ⇌ H2O + NADP + (+)-trans-Carveol  (cytosol_0)
   Genes: AAO58306.1

fructan biosynthesis
1. sucrose sucrose 1 beta D fructosyltransferase, EC 2.4.1.99
   2 Sucrose ⇌ D-Glucose + 1F-beta-D-Fructosylsucrose  (cytosol_0)
   Genes: AAO58349.1

Steroid hormone biosynthesis
1. 3beta-Hydroxyandrost-5-en-17-one 3-sulfate sulfohydrolase, EC 3.1.6.2
   H2O + Dehydroepiandrosterone sulfate ⇌ Sulfate + H+ + DHA  (cytosol_0)
   Genes: AAO53719.1

glycerol degradation I
1. glycerol transport in/out via diffusion reversible
   Glycerol [cytosol_0] ⇌ Glycerol [extracellular_0]
   Genes: AAO57623.1

citrate lyase activation
1. ATP 3 dephospho CoA 5 triphosphoribosyltransferase, EC 2.4.2.52, 2.7.8.25
   ATP + Dephospho-CoA ⇌ Adenine + 2'-(5''-triphosphoribosyl)-3'-dephospho-CoA  (cytosol_0)
   Genes: AAO54659.1

Sphingolipid metabolism
1. Digalactosylceramide galactohydrolase, EC 3.2.1.22
   H2O + Digalactosylceramide ⇌ Galactose + Cerebroside  (cytosol_0)
   Genes: AAO54419.1
2. Acylneuraminyl hydrolase, EC 3.2.1.18
   Neu5Ac + Cerebroside ⇌ H2O + GM4  (cytosol_0)
   Genes: AAO56796.1 or AAO57163.1 or AAO56655.1

Flavone and flavonol biosynthesis
1. S-adenosyl-L-methionine:myricetin O-methyltransferase, EC 2.1.1.149, 2.1.1.267
   S-Adenosyl-L-methionine + Myricetin ⇌ S-Adenosyl-homocysteine + H+ + Laricitrin  (cytosol_0)
   Genes: AAO56210.1
2. S-adenosyl-L-methionine:myricetin O-methyltransferase, EC 2.1.1.149
   S-Adenosyl-L-methionine + Laricitrin ⇌ S-Adenosyl-homocysteine + H+ + Syringetin  (cytosol_0)
   Genes: AAO56210.1

superpathway of phospholipid biosynthesis I (bacteria)
1. acyl CoA sn glycerol 3 phosphate 1 O acyltransferase, EC 2.3.1.15
   Glycerol-3-phosphate + strcoa → CoA + 1-octadecanoyl-sn-glycerol 3-phosphate  (cytosol_0)
   Genes: AAO55040.1

Clavulanic acid biosynthesis
1. rxn03762, EC 2.5.1.66
   L-Arginine + Glyceraldehyde3-phosphate ⇌ Phosphate + H+ + L-N2-(2-Carboxyethyl)arginine  (cytosol_0)
   Genes: AAO57890.1

Polyketide sugar unit biosynthesis
1. 4 6 Dideoxy 4 oxo dTDP D glucose 2 3 hydro lyase dTDP 3 4 dioxo 2 6 dideoxy D glucose forming, EC 4.2.1.-, 4.2.1.159
   dTDP-4-oxo-6-deoxy-D-glucose ⇌ H2O + dTDP-3,4-dioxo-2,6-dideoxy-D-glucose  (cytosol_0)
   Genes: AAO56437.1

Aminobenzoate degradation
1. Acylamide aminohydrolase, EC 3.5.1.4
   H2O + Benzamide → NH3 + Benzoate  (cytosol_0)
   Genes: AAO54962.1 or AAO54060.1
2. 4 hydroxybenzoate carboxy lyase phenol forming, EC 4.1.1.61
   H+ + 4-Hydroxybenzoate ⇌ CO2 + Phenol  (cytosol_0)
   Genes: AAO58383.1

Bisphenol degradation
1. 2,4'-dihydroxyacetophenone oxidoreductase (C-C-bond-cleaving), EC 1.13.11.41
   O2 + Resacetophenone ⇌ Formate + 2 H+ + 4-Hydroxybenzoate  (cytosol_0)
   Genes: AAO56540.1
2. rxn04694, EC 4.2.1.-
   1,2-Bis(4-hydroxyphenyl)-2-propanol ⇌ H2O + 4,4'-Dihydroxy-alpha-methylstilbene  (cytosol_0)
   Genes: AAO56437.1

Arachidonic acid metabolism
1. Glutathione: 15-HPETE oxidoreductase, EC 1.11.1.9
   2 GSH + 15(S)-HPETE ⇌ H2O + Oxidized glutathione + 15(S)-HETE  (cytosol_0)
   Genes: AAO55239.1 or AAO54699.1 or AAO55301.1
2. Glutathione: 5-HPETE oxidoreductase, EC 1.11.1.9
   2 GSH + 5(S)-HPETE ⇌ H2O + Oxidized glutathione + 5-HETE  (cytosol_0)
   Genes: AAO54699.1 or AAO55301.1 or AAO55239.1

Ether lipid metabolism
1. rxn07261, EC 2.7.8.1
   CMP + 2 H+ + Plasmenylethanolamine ⇌ CDPethanolamine + 1-Alkenyl-2-acylglycerol  (cytosol_0)
   Genes: AAO57860.1
2. CDPethanolamine 1 alkyl 2 acylglycerol ethanolaminephosphotransferase, EC 2.7.8.1
   CDPethanolamine + 1-Alkyl-2-acylglycerol ⇌ CMP + 2 H+ + 1-Alkyl-2-acylglycerophosphoethanolamine  (cytosol_0)
   Genes: AAO57860.1

Lipoic acid metabolism
1. ATP:lipoate adenylyltransferase, EC 2.7.7.63
   ATP + Lipoate ⇌ PPi + Lipoyl-AMP  (cytosol_0)
   Genes: AAO54137.1

Indole alkaloid biosynthesis
1. S Adenosyl L methionine 16 methoxy 2 3 dihydro 3 hydroxytabersonine N methyltransferase, EC 2.1.1.99
   S-Adenosyl-L-methionine + 16-Methoxy-2,3-dihydro-3-hydroxytabersonine ⇌ S-Adenosyl-homocysteine + H+ + Deacetoxyvindoline  (cytosol_0)
   Genes: AAO54495.1

D-Arginine and D-ornithine metabolism
1. ornithine racemase, EC 5.1.1.10, 5.1.1.12, 5.1.1.9
   Ornithine ⇌ D-Ornithine  (cytosol_0)
   Genes: AAO56992.1
2. arginine racemase, EC 5.1.1.9
   L-Arginine ⇌ D-Arginine  (cytosol_0)
   Genes: AAO56992.1

superoxide radicals degradation
1. Superoxide:superoxide oxidoreductase, EC 1.15.1.1
   2 H+ + 2 O2- → O2 + H2O2  (cytosol_0)
   Genes: AAO57813.1 or AAO54860.1 or AAO57908.1

superpathway of chorismate metabolism
1. GTP 7,8-8,9-dihydrolase, EC 3.5.4.16
   H2O + GTP → Formate + H+ + 7,8-Dihydroneopterin 3'-triphosphate  (cytosol_0)
   Genes: (AAO54709.1 or AAO55553.1) or AAO56083.1
2. 1,4-dihydroxy-2-naphthoate octaprenyltransferase, EC 2.5.1.74
   Farnesylfarnesylgeraniol + 1-4-Dihydroxy-2-naphthoate → CO2 + 2-Demethylmenaquinol 8 + PPi  (cytosol_0)
   Genes: unknown gene

choline-O-sulfate degradation
1. Choline sulfate sulfohydrolase, EC 3.1.6.6
   H2O + Choline sulfate → Sulfate + H+ + Choline  (cytosol_0)
   Genes: AAO53719.1

TCA cycle VII (acetate-producers)
1. FAD dependent malate dehydrogenase, EC 1.1.5.4, 1.1.99.16
   L-Malate + Ubiquinone-8 → Oxaloacetate + Ubiquinol-8  (cytosol_0)
   Genes: AAO54665.1

Polycyclic aromatic hydrocarbon degradation
1. rxn03921, EC 1.2.1.-
   H2O + NAD + 1-Hydroxy-2-naphthaldehyde ⇌ NADH + 2 H+ + 1-Hydroxy-2-naphthoate  (cytosol_0)
   Genes: AAO57559.1 or AAO55693.1
2. 2 formylbenzoate NAD plus oxidoreductase, EC 1.2.1.78
   H2O + NAD + o-Formylbenzoic acid ⇌ NADH + 2 H+ + Phthalate  (cytosol_0)
   Genes: AAO57559.1 or AAO55693.1

rubber biosynthesis
1. Farnesyl diphosphate Isopentenyl diphosphate farnesyl cistransferase, EC 2.5.1.-
   Isopentenyldiphosphate + Farnesyldiphosphate → PPi + H+ + trans,trans,cis-Geranylgeranyl diphosphate  (cytosol_0)
   Genes: AAO55058.1

Lipid A-core biosynthesis (E. coli K-12)
1. heptosyltransferase I (LPS core synthesis), EC 2.4.-.-
   3 H+ + ADP-L-glycero-D-manno-heptose + kdo2-lipid a → heptosyl-kdo2-lipidA + ADP  (cytosol_0)
   Genes: unknown gene
2. heptosyltransferase II (LPS core synthesis), EC 2.-.-.-
   ADP-L-glycero-D-manno-heptose + heptosyl-kdo2-lipidA ⇌ ADP + heptosyl-heptosyl-kdo2-lipidA  (cytosol_0)
   Genes: AAO58431.1

sophoraflavanone G biosynthesis
1. dimethylallyl-diphosphate:leachianone-G 2''-dimethylallyltransferase, EC 2.5.1.71
   DMAPP + Leachianone G ⇌ PPi + H+ + Sophoraflavanone G  (cytosol_0)
   Genes: AAO58371.1

gallate degradation II
1. rxn03050, EC 4.2.1.-, 4.2.1.83
   4-Carboxy-4-hydroxy-2-oxoadipate ⇌ H2O + 4-Carboxy-2-hydroxy-cis,cis-muconate  (cytosol_0)
   Genes: AAO56437.1

D-galacturonate degradation II
1. D galacturonate NAD plus 1 oxidoreductase, EC 1.1.1.203
   H2O + NAD + D-Galacturonate ⇌ NADH + 2 H+ + D-Mucic acid  (cytosol_0)
   Genes: AAO54584.1

formaldehyde oxidation II (glutathione-dependent)
1. S-(hydroxymethyl)glutathione:NADP+ oxidoreductase, EC 1.1.1.284
   NADP + S-(Hydroxymethyl)glutathione ⇌ NADPH + H+ + S-Formylglutathione  (cytosol_0)
   Genes: AAO55078.1

4-hydroxyphenylacetate degradation
1. rxn03347, EC 4.2.1.-
   H2O + 2-Hydroxyhepta-2,4-dienedioate ⇌ 4-Hydroxy-2-ketopimelate  (cytosol_0)
   Genes: AAO56437.1
2. rxn02882, EC 4.2.1.-, 4.2.1.163
   H2O + 2-Oxohept-3-enedioate ⇌ 4-Hydroxy-2-ketopimelate  (cytosol_0)
   Genes: AAO56437.1

Selenocompound metabolism
1. Selenomethionine methanethiol-lyase (deaminating), EC 4.4.1.1, 4.4.1.11
   H2O + Selenomethionine ⇌ NH3 + 2-Oxobutyrate + Methaneselenol  (cytosol_0)
   Genes: AAO58605.1
2. ATP:selenide, water phosphotransferase, EC 2.7.9.3
   H2O + ATP + Selenide ⇌ Phosphate + AMP + 2 H+ + Selenophosphate  (cytosol_0)
   Genes: AAO54335.1

heterolactic fermentation
1. rxn11040, EC 1.1.1.343, 1.1.1.44
   NAD + 6-Phospho-D-gluconate ⇌ NADH + CO2 + D-Ribulose5-phosphate  (cytosol_0)
   Genes: AAO56609.1

superpathway of phospholipid biosynthesis II (plants)
1. CTP:N-methylethanolamine-phosphate cytidylyltransferase, EC 2.7.7.57
   CTP + N-Methylethanolamine phosphate ⇌ PPi + CDP-N-methylethanolamine  (cytosol_0)
   Genes: AAO55076.1

ATP biosynthesis
1. F1 ATPase, EC 3.6.3.14, 7.1.2.2
   ADP [cytosol_0] + Phosphate [cytosol_0] + 4 H+ [extracellular_0] ⇌ H2O [cytosol_0] + ATP [cytosol_0] + 3 H+ [cytosol_0]
   Genes: AAO59019.1 and AAO59014.1 and unknown gene and AAO59015.1 and AAO59012.1 and AAO59011.1 and AAO59013.1 and unknown genes

Stilbenoid, diarylheptanoid and gingerol biosynthesis
1. Malonyl-CoA:cinnamoyl-CoA malonyltransferase (cyclizing), EC 2.3.1.146
   3 H+ + 3 Malonyl-CoA + Cinnamoyl-CoA ⇌ 4 CoA + 4 CO2 + Pinosylvin  (cytosol_0)
   Genes: AAO54669.1

Isoflavonoid biosynthesis
1. 2'-hydroxy-2,3-dihydrodaidzein:NADP+ 2-oxidoreductase, EC 1.3.1.51
   NADP + 2'-Hydroxydihydrodaidzein ⇌ NADPH + H+ + 2'-Hydroxydaidzein  (cytosol_0)
   Genes: AAO58309.1

adenosylcobalamin biosynthesis II (aerobic)
1. S-adenosyl-L-methionine:uroporphyrinogen-III C-methyltransferase, EC 2.1.1.107
   S-Adenosyl-L-methionine + UroporphyrinogenIII ⇌ S-Adenosyl-homocysteine + H+ + Precorrin 1  (cytosol_0)
   Genes: AAO55814.1 or AAO56822.1
2. S-adenosyl-L-methionine:precorrin-1 C-methyltransferase, EC 2.1.1.107
   S-Adenosyl-L-methionine + Precorrin 1 ⇌ S-Adenosyl-homocysteine + Precorrin 2  (cytosol_0)
   Genes: AAO55814.1 or AAO56822.1

D-Alanine metabolism
1. alanine racemase, EC 5.1.1.1
   L-Alanine ⇌ D-Alanine  (cytosol_0)
   Genes: AAO53657.1
2. D-AlanineD-Alanine ligase (ADP-forming), EC 6.3.2.4
   2 D-Alanine + ATP → Phosphate + Ala-Ala + ADP + H+  (cytosol_0)
   Genes: unknown gene

aerobic respiration I (cytochrome c)
1. dihydronicotinamide adenine dinucleotide coenzyme Q reductase, EC 1.6.5.2, 1.6.5.3, 1.6.5.9
   NADH + H+ + Ubiquinone-8 → NAD + Ubiquinol-8  (cytosol_0)
   Genes: AAO54451.1
2. fumarate reductase complex ie FRD involved in anaerobic respiration repressed in aerobic respiration, EC 1.3.5.1, 1.3.99.1
   Succinate + Ubiquinone-8 ⇌ Fumarate + Ubiquinol-8  (cytosol_0)
   Genes: AAO55713.1 or unknown genes and AAO55712.1 and AAO55711.1) or (AAO55713.1 and AAO55714.1)

L-methionine degradation II
1. L-methionine methanethiol-lyase, EC 4.4.1.11
   L-Methionine ⇌ MTTL + 2-Aminobut-2-enoate  (cytosol_0)
   Genes: AAO58605.1

Synthesis and degradation of ketone bodies
1. S 3 hydroxy 3 methylglutaryl CoA acetoacetate lyase acetyl CoA forming, EC 4.1.3.4
   HMG-CoA ⇌ Acetyl-CoA + Acetoacetate  (cytosol_0)
   Genes: AAO56243.1
2. succinyl CoA acetoacetate CoA transferase, EC 2.8.3.5
   Succinyl-CoA + Acetoacetate ⇌ Succinate + Acetoacetyl-CoA  (cytosol_0)
   Genes: AAO56931.1 or AAO56930.1

Toluene degradation
1. rxn03878, EC 4.2.1.-
   H2O + E-Phenylitaconyl-CoA ⇌ (Hydroxymethylphenyl)succinyl-CoA  (cytosol_0)
   Genes: AAO56437.1
2. (3S)-3-Hydroxyacyl-CoA:NAD+ oxidoreductase, EC 1.1.1.35
   NAD + (Hydroxymethylphenyl)succinyl-CoA ⇌ NADH + H+ + Benzoylsuccinyl-CoA  (cytosol_0)
   Genes: AAO56992.1

Metabolism of xenobiotics by cytochrome P450
1. Trichloroethanol:NAD+ oxidoreductase, EC 1.1.1.1
   NADH + H+ + Chloral hydrate ⇌ H2O + NAD + Trichloroethanol  (cytosol_0)
   Genes: AAO56199.1 or AAO56449.1 or AAO57736.1 or AAO54859.1 or AAO55699.1

Glycosphingolipid biosynthesis - ganglio series
1. CMP N acetylneuraminate alpha N acetylneuraminyl 2 3 beta D galactoside alpha 2 8 N acetylneuraminyltransferase, EC 2.4.99.8
   CMP-N-acetylneuraminate + GM3 ⇌ CMP + H+ + GD3  (cytosol_0)
   Genes: AAO54241.1

long-chain fatty acid activation
1. acyl coenzyme A ligase, EC 6.2.1.3
   ATP + CoA + ocdca → PPi + AMP + H+ + strcoa  (cytosol_0)
   Genes: AAO57554.1 or AAO58129.1 or AAO56483.1 or AAO57553.1
2. acyl coenzyme A ligase, EC 6.2.1.3
   ATP + CoA + Myristic acid → PPi + AMP + H+ + Myristoyl-CoA  (cytosol_0)
   Genes: AAO57553.1 or AAO56483.1 or AAO58129.1 or AAO57554.1

L-lysine biosynthesis V
1. rxn04658, EC 1.2.1.-
   NADPH + H+ + N2-Acetyl-L-aminoadipyl-delta-phosphate → NADP + Phosphate + N2-Acetyl-L-aminoadipate semialdehyde  (cytosol_0)
   Genes: AAO55693.1 or AAO57559.1

Sesquiterpenoid and triterpenoid biosynthesis
1. 2E 6E farnesyl diphosphate lyase 3E 6E alpha farnesene forming, EC 4.2.3.46
   Farnesyldiphosphate ⇌ PPi + H+ + alpha-Farnesene  (cytosol_0)
   Genes: AAO55561.1

superpathway of cytosolic glycolysis (plants), pyruvate dehydrogenase and TCA cycle
1. 2 Oxoglutarate dehydrogenase complex, EC 1.2.1.M9, 1.2.4.2, 1.8.1.4
   NAD + CoA + 2-Oxoglutarate ⇌ NADH + CO2 + Succinyl-CoA  (cytosol_0)
   Genes: AAO55715.1 or AAO55717.1 or AAO55716.1 or AAO56017.1

Drug metabolism - other enzymes
1. 5 fluorouridine monophosphate diphosphate phospho alpha D ribosyl transferase, EC 2.4.2.10
   PRPP + 5-FU ⇌ PPi + 5-Fluorouridine monophosphate  (cytosol_0)
   Genes: AAO57280.1
2. 5'-deoxy-5-fluorocytidine aminohydrolase, EC 3.5.4.5
   H2O + H+ + 5'-Deoxy-5-fluorocytidine ⇌ NH3 + Doxifluridine  (cytosol_0)
   Genes: AAO57202.1 or AAO55962.1

Styrene degradation
1. AMID5, EC 3.5.1.4
   H2O + Acrylamide → NH3 + Acrylate  (cytosol_0)
   Genes: AAO54060.1 or AAO54962.1

arsenic detoxification (mammals)
1. arsenite transporter via uniport
   Arsenite [cytosol_0] ⇌ Arsenite [extracellular_0]
   Genes: AAO57267.1

C5-Branched dibasic acid metabolism
1. 3S citramalyl CoA hydro lyase itaconyl CoA forming, EC 4.2.1.56
   L-Citramalyl-CoA ⇌ H2O + Itaconyl-CoA  (cytosol_0)
   Genes: AAO55696.1

L-cysteine degradation III
1. 3-mercaptopyruvate:cyanide sulfurtransferase, EC 2.8.1.2
   HCN + Mercaptopyruvate ⇌ Pyruvate + H+ + Thiocyanate  (cytosol_0)
   Genes: AAO54038.1

superpathway of purine nucleotides de novo biosynthesis II
1. glycinamide ribonucleotide transformylase, EC 2.1.2.-
   ATP + Formate + GAR → ADP + Phosphate + H+ + N-Formyl-GAR  (cytosol_0)
   Genes: AAO54989.1

pentose phosphate pathway (oxidative branch) I
1. D glucose 6 phosphate NADP plus 1 oxidoreductase, EC 1.1.1.363, 1.1.1.49
   NADP + D-glucose-6-phosphate ⇌ NADPH + H+ + 6-phospho-D-glucono-1-5-lactone  (cytosol_0)
   Genes: AAO56608.1 or AAO54824.1

2'-deoxymugineic acid phytosiderophore biosynthesis
1. S adenosyl L methionine S adenosyl L methionine 3 amino 3 carboxypropyltransferase, EC 2.5.1.43
   3 S-Adenosyl-L-methionine ⇌ 4 H+ + 3 5-Methylthioadenosine + Nicotianamine  (cytosol_0)
   Genes: AAO57368.1

superpathway of (Kdo)2-lipid A biosynthesis
1. D arabinose 5 phosphate aldose ketose isomerase, EC 5.3.1.13
   D-Ribulose5-phosphate → D-Arabinose5-phosphate  (cytosol_0)
   Genes: unknown gene

L-isoleucine degradation I
1. S 3 methyl 2 oxopentanoate NAD plus 2 oxidoreductase CoA methylbutanoylating, EC 1.2.1.-, 1.2.1.25
   CoA + 3MOP + NAD → CO2 + 2-Methylbutyryl-CoA + NADH  (cytosol_0)
   Genes: unknown gene